One subsystem of iCTH754 (maranasgroup/iCTH669), a genome-scale metabolic model of an organism or community that the file does not name: 5 reactions and 2 genes.
The model file names no subsystems; reactions are grouped by the subsystem or pathway that their identifiers have in BiGG, VMH, KEGG or MetaCyc, so a group may be only a fragment of its pathway.

reaction | equation | compartment | EC | gene rule | PMID
undecaprenyl-diphosphate phosphohydrolase | H2O_c + Bactoprenyl diphosphate c => 2 H plus c + Phosphate_c + Undecaprenylphosphate_c | cytosol | 3.6.1.27 | CLO1313_RS15125_CDS_1 | -
UDPMurAc(oyl-L-Ala-D-gamma-Glu-L-Lys-D-Ala-D-Ala):undecaprenyl-phosphate phospho-N-acetylmuramoyl-pentapeptide-transferase | UDPMurAcoyl L Ala D gamma Glu L Lys D Ala D Ala c + Undecaprenylphosphate_c => MurAcoyl L Ala D gamma Glu L Lys D Ala D Ala diphospho undecaprenol c + UMP_c | cytosol | 2.7.8.13 | CLO1313_RS06300_CDS_1 | -
UDP-N-acetylmuramoyl-L-alanyl-gamma-D-glutamyl-meso-2,6-diaminopimeloyl-D-alanyl-D-alanine:undecaprenyl-phosphate phospho-N-acetylmuramoyl-pentapeptide-transferase | Undecaprenylphosphate_c + UDP N acetylmuramoyl L alanyl D glutamyl 6 carboxy L lysyl D alanyl D alanine c => Undecaprenyl diphospho N acetylmuramoyl L alanyl D glutamyl meso 2 6 diaminopimeloyl D alanyl D alanine c + UMP_c | cytosol | 2.7.8.13 | CLO1313_RS06300_CDS_1 | -
glycyl-tRNA:undecaprenyl-diphospho-N-acetylmuramoyl-(N-acetylglucosamine)-L-alanyl-D-isoglutaminyl-L-lysyl-D-alanyl-D-alanine N6-glycyltransferase | Glycyl tRNAGly c + Undecaprenyl diphospho N acetylmuramoyl N acetylglucosamine L alanyl D isoglutaminyl L lysyl D alanyl D alanine c => H plus c + tRNAGly_c + cpd17666_c | cytosol | 2.3.2.-, 2.3.2.16 | - | -
L-alanyl-tRNA:undecaprenyl-diphospho-N-acetylmuramoyl-(N-acetylglucosamine)-L-alanyl-gamma-D-glutamyl-L-lysyl-D-alanyl-D-alanine N6-alanyltransferase | L Alanyl tRNA c + Undecaprenyl diphospho N acetylmuramoyl N acetylglucosamine L alanyl gamma D glutamyl L lysyl D alanyl D alanine c => H plus c + tRNAAla_c + cpd17675_c | cytosol | 2.3.2.10 | - | -

Subsystem: Peptidoglycan biosynthesis